One subsystem of S49_minglc_871_04-11-2021 (andreas-wagner-uzh/community-assembly-2022), a genome-scale metabolic model of an organism or community that the file does not name: 5 reactions.
The model file names no subsystems; reactions are grouped by the subsystem or pathway that their identifiers have in BiGG, VMH, KEGG or MetaCyc, so a group may be only a fragment of its pathway.

1. rxn03899
   NADH + O2 + H+ + tma -> H2O + NAD + tmao  (cytosol)

2. Formate:NADP+ oxidoreductase
   NADPH + CO2 + H+ -> NADP + for  (cytosol)

3. 5,10-Methylenetetrahydromethanopterin:coenzyme-F420 oxidoreductase
   H+ + Coenzyme F420 + 5,10-Methylenetetrahydromethanopterin <-> Reduced coenzyme F420 + 5,10-Methenyltetrahydromethanopterin  (cytosol)

4. Hydrogen:(acceptor) oxidoreductase
   H2 + Coenzyme F420 <-> Reduced coenzyme F420  (cytosol)

5. S-(hydroxymethyl)glutathione synthase
   GSH + Formaldehyde <-> hmgth  (cytosol)

Subsystem: Methane metabolism